Organism: Bos taurus
Category: Metabolite Pathway / Metabolic
Propagated by homology from SMP0016062

Reactions among these elements
1. Dihydroxyacetone phosphate + NADH => Glycerol 3-phosphate + NAD; catalysed by Glycerol-3-phosphate dehydrogenase [NAD(+)], cytoplasmic (GPD1)
2. Oleoyl-CoA + Glycerol 3-phosphate => Coenzyme A + LysoPA(18:1(9Z)/0:0); catalysed by Glycerol-3-phosphate acyltransferase (GNPAT), glycerol-3-phosphate acyltransferase
3. LysoPA(18:1(9Z)/0:0) + Tetradecanoyl-CoA  => Coenzyme A + PA(18:1(9Z)/14:0); catalysed by 1-Acyl-sn-glycerol-3-phosphate acyltransferase
4. PA(18:1(9Z)/14:0) + Water => DG(18:1(9Z)/14:0/0:0) + Phosphate; catalysed by Phosphatidate phosphatase
5. DG(18:1(9Z)/14:0/0:0) + Linoleoyl-CoA => TG(18:1(9Z)/14:0/18:2(9Z,12Z))[iso6] + Coenzyme A; catalysed by Diacylglycerol O-acyltransferase

Proteins
Glycerol-3-phosphate dehydrogenase [NAD(+)], cytoplasmic (GPD1, Q5EA88)

Metabolites
Coenzyme A; DG(18:1(9Z)/14:0/0:0); Dihydroxyacetone phosphate; Glycerol 3-phosphate; Hydrogen Ion; Linoleoyl-CoA; LysoPA(18:1(9Z)/0:0); NAD; NADH; Oleoyl-CoA; PA(18:1(9Z)/14:0); Phosphate; Tetradecanoyl-CoA ; TG(18:1(9Z)/14:0/18:2(9Z,12Z))[iso6]; Water

Summary
A triglyceride (TG, triacylglycerol, TAG, or triacylglyceride) is an ester derived from glycerol and three fatty acids. Triglycerides are the main constituents of body fat in humans and other animals, as well as vegetable fat. They are also present in the blood to enable the bidirectional transference of adipose fat and blood glucose from the liver, and are a major component of human skin oils. (Wikipedia) De novo biosynthesis of triglycerides is also known as the phosphatidic acid pathway, and it is mainly associated with the liver and adipose tissue. All membrane-localized enzymes are coloured dark green in the image. First, dihydroxyacetone phosphate (or glycerone phosphate) from glycolysis is used by the cytosolic enzyme glycerol-3-phosphate dehydrogenase [NAD(+)] to synthesize sn-glycerol 3-phosphate. Second, the mitochondrial outer membrane enzyme glycerol-3-phosphate acyltransferase esterifies an acyl-group to the sn-1 position of sn-glycerol 3-phosphate to form 1-acyl-sn-glycerol 3-phosphate (lysophosphatidic acid or LPA). The next three steps are localized to the endoplasmic reticulum membrane. The enzyme 1-acyl-sn-glycerol-3-phosphate acyltransferase converts LPA into phosphatidic acid (1,2-diacyl-sn-glycerol 3-phosphate) by esterifying an acyl-group to the sn-2 position of the glycerol backbone. Next, magnesium-dependent phosphatidate phosphatase catalyzes the conversion of phosphatidic acid into diacylglycerol. Last, the enzyme diacylglycerol O-acyltransferase synthesizes triacylglycerol from diacylglycerol and a fatty acyl-CoA.

References
PMID 16305752, PMID 16276094, PMID 11860120, PMID 19393038, PMID 11827942, PMID 12077321

Pathway: De Novo Triacylglycerol Biosynthesis TG(18:1(9Z)/14:0/18:2(9Z,12Z)) (SMP0150974)